Reactions with no subsystem in Komagataella phaffii GS115 (part 74 of 122)
Subsystem of modelPP_BGL (edkerk/pcSecYeastSpecies), a genome-scale metabolic model of Komagataella phaffii GS115. It holds 18080 reactions and 849 genes.

- 2 H2O + 2 GTP + PAS_chr3_1142_translocate_2 → H+ + 2 Phosphate + 2 GDP + PAS_chr3_1142_translocate_3 in the cytoplasm. Biding of PAS_chr3_1142-SRPC-SRC to the translocator SEC61C alternative SRCPC and SRC dissociation, no gene assigned.
- PAS_chr3_1162_peptide → PAS_chr3_1162_translocate_1 in the cytoplasm. PAS_chr3_1162_Post_translation_PSTA_sec_RAC_complex, no gene assigned.
- H2O + ATP + PAS_chr3_1162_translocate_1 → H+ + Phosphate + ADP + PAS_chr3_1162_translocate_2 in the cytoplasm. PAS_chr3_1162_Post_translation_PSTA_sec_Ssa1_Ydj1_Snl1_complex, no gene assigned.
- PAS_chr3_1162_translocate_2 → PAS_chr3_1162_translocate_3 in the cytoplasm. PAS_chr3_1162_Post_translation_PSTA_sec_SEC61SEC63C_complex, no gene assigned.
- PAS_chr3_1192_peptide → PAS_chr3_1192_folding in the cytoplasm. PAS_chr3_1192 folding into c, no gene assigned.
- PAS_chr3_1192_folding → PAS_chr3_1192_misfolding in the cytoplasm. PAS_chr3_1192 Misfolding, no gene assigned.
- PAS_chr3_1192_misfolding → PAS_chr3_1192_subunit in the cytoplasm. PAS_chr3_1192 Misfolding, no gene assigned.
- 634 H2O + 634 ATP + PAS_chr3_1192_subunit → 634 H+ + 634 Phosphate + 17 L-Glutamine + 33 L-Glutamate + 634 ADP + 10 L-Methionine + 34 L-Serine + 32 L-Alanine + 32 L-Aspartate + 36 Glycine + 16 L-Asparagine + 25 L-Arginine + 5 L-Tryptophan + 21 L-Phenylalanine + 25 L-Lysine + 17 L-Tyrosine + 31 L-Threonine + 7 L-Cysteine + 44 L-Leucine + 9 L-Histidine + 33 L-Valine + 28 L-Proline + 34 L-Isoleucine in the cytoplasm. r_PAS_chr3_1192_subunit_degradation, no gene assigned.
- PAS_chr3_1194_peptide → PAS_chr3_1194_folding in the cytoplasm. PAS_chr3_1194 folding into c, no gene assigned.
- PAS_chr3_1194_folding → PAS_chr3_1194_misfolding in the cytoplasm. PAS_chr3_1194 Misfolding, no gene assigned.
- PAS_chr3_1194_misfolding → PAS_chr3_1194_subunit in the cytoplasm. PAS_chr3_1194 Misfolding, no gene assigned.
- 596 H2O + 596 ATP + PAS_chr3_1194_subunit → 596 H+ + 596 Phosphate + 12 L-Glutamine + 31 L-Glutamate + 596 ADP + 13 L-Methionine + 36 L-Serine + 30 L-Alanine + 26 L-Aspartate + 27 Glycine + 15 L-Asparagine + 16 L-Arginine + 9 L-Tryptophan + 24 L-Phenylalanine + 34 L-Lysine + 14 L-Tyrosine + 19 L-Threonine + 6 L-Cysteine + 45 L-Leucine + 14 L-Histidine + 30 L-Valine + 26 L-Proline + 33 L-Isoleucine in the cytoplasm. r_PAS_chr3_1194_subunit_degradation, no gene assigned.
- PAS_chr3_1197_peptide → PAS_chr3_1197_folding in the cytoplasm. PAS_chr3_1197 folding into c, no gene assigned.
- PAS_chr3_1197_folding → PAS_chr3_1197_misfolding in the cytoplasm. PAS_chr3_1197 Misfolding, no gene assigned.
- PAS_chr3_1197_misfolding → PAS_chr3_1197_subunit in the cytoplasm. PAS_chr3_1197 Misfolding, no gene assigned.
- 287 H2O + 287 ATP + PAS_chr3_1197_subunit → 287 H+ + 287 Phosphate + 8 L-Glutamine + 15 L-Glutamate + 287 ADP + 6 L-Methionine + 14 L-Serine + 22 L-Alanine + 10 L-Aspartate + 21 Glycine + 9 L-Asparagine + 8 L-Arginine + 10 L-Phenylalanine + 17 L-Lysine + 10 L-Tyrosine + 14 L-Threonine + L-Cysteine + 19 L-Leucine + 3 L-Histidine + 14 L-Valine + 6 L-Proline + 15 L-Isoleucine in the cytoplasm. r_PAS_chr3_1197_subunit_degradation, no gene assigned.
- PAS_chr3_1201_peptide → PAS_chr3_1201_translocate_1 in the cytoplasm. PAS_chr3_1201_Post_translation_PSTA_sec_RAC_complex, no gene assigned.
- H2O + ATP + PAS_chr3_1201_translocate_1 → H+ + Phosphate + ADP + PAS_chr3_1201_translocate_2 in the cytoplasm. PAS_chr3_1201_Post_translation_PSTA_sec_Ssa1_Ydj1_Snl1_complex, no gene assigned.
- PAS_chr3_1201_translocate_2 → PAS_chr3_1201_translocate_3 in the cytoplasm. PAS_chr3_1201_Post_translation_PSTA_sec_SEC61SEC63C_complex, no gene assigned.
- PAS_chr3_1236_peptide → PAS_chr3_1236_translocate_1 in the cytoplasm. PAS_chr3_1236_Post_translation_PSTA_sec_RAC_complex, no gene assigned.
- H2O + ATP + PAS_chr3_1236_translocate_1 → H+ + Phosphate + ADP + PAS_chr3_1236_translocate_2 in the cytoplasm. PAS_chr3_1236_Post_translation_PSTA_sec_Ssa1_Ydj1_Snl1_complex, no gene assigned.
- PAS_chr3_1236_translocate_2 → PAS_chr3_1236_translocate_3 in the cytoplasm. PAS_chr3_1236_Post_translation_PSTA_sec_SEC61SEC63C_complex, no gene assigned.
- PAS_chr3_1250_peptide → PAS_chr3_1250_translocate_1 in the cytoplasm. PAS_chr3_1250_Post_translation_PSTA_sec_RAC_complex, no gene assigned.
- H2O + ATP + PAS_chr3_1250_translocate_1 → H+ + Phosphate + ADP + PAS_chr3_1250_translocate_2 in the cytoplasm. PAS_chr3_1250_Post_translation_PSTA_sec_Ssa1_Ydj1_Snl1_complex, no gene assigned.
- PAS_chr3_1250_translocate_2 → PAS_chr3_1250_translocate_3 in the cytoplasm. PAS_chr3_1250_Post_translation_PSTA_sec_SEC61SEC63C_complex, no gene assigned.
- PAS_chr3_1255_peptide → PAS_chr3_1255_folding in the cytoplasm. PAS_chr3_1255 folding into c, no gene assigned.
- PAS_chr3_1255_folding → PAS_chr3_1255_misfolding in the cytoplasm. PAS_chr3_1255 Misfolding, no gene assigned.
- PAS_chr3_1255_misfolding → PAS_chr3_1255_subunit in the cytoplasm. PAS_chr3_1255 Misfolding, no gene assigned.
- 287 H2O + 287 ATP + PAS_chr3_1255_subunit → 287 H+ + 287 Phosphate + 6 L-Glutamine + 13 L-Glutamate + 287 ADP + 5 L-Methionine + 11 L-Serine + 11 L-Alanine + 9 L-Aspartate + 21 Glycine + 14 L-Asparagine + 4 L-Arginine + 2 L-Tryptophan + 16 L-Phenylalanine + 18 L-Lysine + 6 L-Tyrosine + 16 L-Threonine + 7 L-Cysteine + 20 L-Leucine + 4 L-Histidine + 13 L-Valine + 10 L-Proline + 16 L-Isoleucine in the cytoplasm. r_PAS_chr3_1255_subunit_degradation, no gene assigned.
- PAS_chr4_0005_peptide → PAS_chr4_0005_translocate_1 in the cytoplasm. PAS_chr4_0005_Post_translation_PSTA_sec_RAC_complex, no gene assigned.
- H2O + ATP + PAS_chr4_0005_translocate_1 → H+ + Phosphate + ADP + PAS_chr4_0005_translocate_2 in the cytoplasm. PAS_chr4_0005_Post_translation_PSTA_sec_Ssa1_Ydj1_Snl1_complex, no gene assigned.
- PAS_chr4_0005_translocate_2 → PAS_chr4_0005_translocate_3 in the cytoplasm. PAS_chr4_0005_Post_translation_PSTA_sec_SEC61SEC63C_complex, no gene assigned.
- 2 (Glc)3(GlcNAc)2(Man)9(PP-Dol)1 + PAS_chr4_0005 → 2 Dolichyl phosphate + PAS_chr4_0005_G3M9 in the endoplasmic reticulum. PAS_chr4_0005_ERNG_NG_OSTC_complex ER N-glycosylation, no gene assigned.
- 2 H2O + PAS_chr4_0005_G3M9 → 2 D-Glucose + PAS_chr4_0005_G2M9 in the endoplasmic reticulum. PAS_chr4_0005_ERNG_FLI_NG_Cwh41p_complex ER Glycan trimming I, no gene assigned.
- 2 H2O + PAS_chr4_0005_G2M9 → 2 D-Glucose + PAS_chr4_0005_G1M9 in the endoplasmic reticulum. PAS_chr4_0005_ERNG_FLII_NG_Rot2p_complex ER Glycan trimming II, no gene assigned.
- 2 H2O + PAS_chr4_0005_G1M9 → 2 D-Glucose + PAS_chr4_0005_M9 in the endoplasmic reticulum. PAS_chr4_0005_ERNG_FLIII_NG_Rot2p_complex ER Glycan trimming III, no gene assigned.
- 2 H2O + PAS_chr4_0005_M9 → 2 D-Mannose + PAS_chr4_0005_M8 in the endoplasmic reticulum. PAS_chr4_0005_ERNG_FLIV_NG_Mns1p_complex ER demanosylation I, no gene assigned.
- H2O + GTP + PAS_chr4_0005_M8 → Phosphate + H+ + GDP + PAS_chr4_0005_M8_COP_coated in the endoplasmic reticulum. PAS_chr4_0005_M8_COPII_TransM_ERGL1B_sec_Sec12p_Sar1p_Sec23p_Sec24p_Bet1p_Bos1p_complex Pre budding complex forming for soluble proteins, no gene assigned.
- H2O + GTP + PAS_chr4_0005_M8 → Phosphate + H+ + GDP + PAS_chr4_0005_M8_COP_coated in the endoplasmic reticulum. PAS_chr4_0005_M8_COPII_TransM_ERGL1B_sec_Sec12p_Sar1p_Shl23p_Lst1p_Bet1p_Bos1p_complex Pre budding complex forming for soluble proteins, no gene assigned.
- 20 ATP + 20 H2O + PAS_chr4_0005_M9 → 20 ADP + 20 Phosphate + 20 H+ + PAS_chr4_0005_M9_misf in the endoplasmic reticulum. PAS chr4 0005 M9 ERAD misfold sec Kar2p complex, no gene assigned.
- PAS_chr4_0005_M9_misf → PAS_chr4_0005_M9_misf_G1 in the endoplasmic reticulum. PAS chr4 0005 M9 ERAD2B, no gene assigned.
- 2 H2O + PAS_chr4_0005_M9_misf_G1 → 2 D-Mannose + PAS_chr4_0005_M9_misf_G2 in the endoplasmic reticulum. PAS_chr4_0005_M9_ER demanosylation_s_ERAD3A_sec_Mns1p_complex, no gene assigned.
- 2 H2O + PAS_chr4_0005_M9_misf_G2 → 2 D-Mannose + PAS_chr4_0005_M9_misf_G3 in the endoplasmic reticulum. PAS_chr4_0005_M9_ERNG_FL_NG_Htm1p_Pdi1P complex ER demanosylation, no gene assigned.
- PAS_chr4_0005_M9_misf_G3 → PAS_chr4_0005_M9_misf_G4 in the endoplasmic reticulum. PAS chr4 0005 M9 GPImisfoldII, no gene assigned.
- PAS_chr4_0005_M9_misf_G4 → PAS_chr4_0005_M9_misf_G5 in the endoplasmic reticulum. PAS_chr4_0005_M9_Survaliancecplx formation of misfoled protein_Yos9p_Hrd3p_Hrd1p_Usa1p_Der1p, no gene assigned.
- PAS_chr4_0005_M9_misf → PAS_chr4_0005_M9_misf2 in the endoplasmic reticulum. PAS chr4 0005 M9 cycle accumulation, no gene assigned.
- 200 ATP + 200 H2O + PAS_chr4_0005_M9_misf2 → 200 ADP + 200 Phosphate + 200 H+ + PAS_chr4_0005_M9_misfolding_acc in the endoplasmic reticulum. PAS chr4 0005 M9 cycle accumulation sec acc kar2p complex, no gene assigned.
- PAS_chr4_0008_peptide → PAS_chr4_0008_translocate_1 in the cytoplasm. PAS_chr4_0008_Post_translation_PSTA_sec_RAC_complex, no gene assigned.
- H2O + ATP + PAS_chr4_0008_translocate_1 → H+ + Phosphate + ADP + PAS_chr4_0008_translocate_2 in the cytoplasm. PAS_chr4_0008_Post_translation_PSTA_sec_Ssa1_Ydj1_Snl1_complex, no gene assigned.
- PAS_chr4_0008_translocate_2 → PAS_chr4_0008_translocate_3 in the cytoplasm. PAS_chr4_0008_Post_translation_PSTA_sec_SEC61SEC63C_complex, no gene assigned.
- (Glc)3(GlcNAc)2(Man)9(PP-Dol)1 + PAS_chr4_0008 → Dolichyl phosphate + PAS_chr4_0008_G3M9 in the endoplasmic reticulum. PAS_chr4_0008_ERNG_NG_OSTC_complex ER N-glycosylation, no gene assigned.
- H2O + PAS_chr4_0008_G3M9 → D-Glucose + PAS_chr4_0008_G2M9 in the endoplasmic reticulum. PAS_chr4_0008_ERNG_FLI_NG_Cwh41p_complex ER Glycan trimming I, no gene assigned.
- H2O + PAS_chr4_0008_G2M9 → D-Glucose + PAS_chr4_0008_G1M9 in the endoplasmic reticulum. PAS_chr4_0008_ERNG_FLII_NG_Rot2p_complex ER Glycan trimming II, no gene assigned.
- H2O + PAS_chr4_0008_G1M9 → D-Glucose + PAS_chr4_0008_M9 in the endoplasmic reticulum. PAS_chr4_0008_ERNG_FLIII_NG_Rot2p_complex ER Glycan trimming III, no gene assigned.
- H2O + PAS_chr4_0008_M9 → D-Mannose + PAS_chr4_0008_M8 in the endoplasmic reticulum. PAS_chr4_0008_ERNG_FLIV_NG_Mns1p_complex ER demanosylation I, no gene assigned.
- H2O + GTP + PAS_chr4_0008_M8 → Phosphate + H+ + GDP + PAS_chr4_0008_M8_COP_coated in the endoplasmic reticulum. PAS_chr4_0008_M8_COPII_TransM_ERGL1B_sec_Sec12p_Sar1p_Sec23p_Sec24p_Bet1p_Bos1p_complex Pre budding complex forming for soluble proteins, no gene assigned.
- H2O + GTP + PAS_chr4_0008_M8 → Phosphate + H+ + GDP + PAS_chr4_0008_M8_COP_coated in the endoplasmic reticulum. PAS_chr4_0008_M8_COPII_TransM_ERGL1B_sec_Sec12p_Sar1p_Shl23p_Lst1p_Bet1p_Bos1p_complex Pre budding complex forming for soluble proteins, no gene assigned.
- 13 ATP + 13 H2O + PAS_chr4_0008_M9 → 13 ADP + 13 Phosphate + 13 H+ + PAS_chr4_0008_M9_misf in the endoplasmic reticulum. PAS chr4 0008 M9 ERAD misfold sec Kar2p complex, no gene assigned.
- PAS_chr4_0008_M9_misf → PAS_chr4_0008_M9_misf_G1 in the endoplasmic reticulum. PAS chr4 0008 M9 ERAD2B, no gene assigned.
- H2O + PAS_chr4_0008_M9_misf_G1 → D-Mannose + PAS_chr4_0008_M9_misf_G2 in the endoplasmic reticulum. PAS_chr4_0008_M9_ER demanosylation_s_ERAD3A_sec_Mns1p_complex, no gene assigned.
- H2O + PAS_chr4_0008_M9_misf_G2 → D-Mannose + PAS_chr4_0008_M9_misf_G3 in the endoplasmic reticulum. PAS_chr4_0008_M9_ERNG_FL_NG_Htm1p_Pdi1P complex ER demanosylation, no gene assigned.
- PAS_chr4_0008_M9_misf_G3 → PAS_chr4_0008_M9_misf_G4 in the endoplasmic reticulum. PAS chr4 0008 M9 GPImisfoldII, no gene assigned.
- PAS_chr4_0008_M9_misf_G4 → PAS_chr4_0008_M9_misf_G5 in the endoplasmic reticulum. PAS_chr4_0008_M9_Survaliancecplx formation of misfoled protein_Yos9p_Hrd3p_Hrd1p_Usa1p_Der1p, no gene assigned.
- PAS_chr4_0008_M9_misf → PAS_chr4_0008_M9_misf2 in the endoplasmic reticulum. PAS chr4 0008 M9 cycle accumulation, no gene assigned.
- 130 ATP + 130 H2O + PAS_chr4_0008_M9_misf2 → 130 ADP + 130 Phosphate + 130 H+ + PAS_chr4_0008_M9_misfolding_acc in the endoplasmic reticulum. PAS chr4 0008 M9 cycle accumulation sec acc kar2p complex, no gene assigned.
- PAS_chr4_0021_peptide → PAS_chr4_0021_translocate_1 in the cytoplasm. PAS_chr4_0021_Post_translation_PSTA_sec_RAC_complex, no gene assigned.
- H2O + ATP + PAS_chr4_0021_translocate_1 → H+ + Phosphate + ADP + PAS_chr4_0021_translocate_2 in the cytoplasm. PAS_chr4_0021_Post_translation_PSTA_sec_Ssa1_Ydj1_Snl1_complex, no gene assigned.
- PAS_chr4_0021_translocate_2 → PAS_chr4_0021_translocate_3 in the cytoplasm. PAS_chr4_0021_Post_translation_PSTA_sec_SEC61SEC63C_complex, no gene assigned.
- (Glc)3(GlcNAc)2(Man)9(PP-Dol)1 + PAS_chr4_0021 → Dolichyl phosphate + PAS_chr4_0021_G3M9 in the endoplasmic reticulum. PAS_chr4_0021_ERNG_NG_OSTC_complex ER N-glycosylation, no gene assigned.
- H2O + PAS_chr4_0021_G3M9 → D-Glucose + PAS_chr4_0021_G2M9 in the endoplasmic reticulum. PAS_chr4_0021_ERNG_FLI_NG_Cwh41p_complex ER Glycan trimming I, no gene assigned.
- H2O + PAS_chr4_0021_G2M9 → D-Glucose + PAS_chr4_0021_G1M9 in the endoplasmic reticulum. PAS_chr4_0021_ERNG_FLII_NG_Rot2p_complex ER Glycan trimming II, no gene assigned.
- H2O + PAS_chr4_0021_G1M9 → D-Glucose + PAS_chr4_0021_M9 in the endoplasmic reticulum. PAS_chr4_0021_ERNG_FLIII_NG_Rot2p_complex ER Glycan trimming III, no gene assigned.
- H2O + PAS_chr4_0021_M9 → D-Mannose + PAS_chr4_0021_M8 in the endoplasmic reticulum. PAS_chr4_0021_ERNG_FLIV_NG_Mns1p_complex ER demanosylation I, no gene assigned.
- H2O + GTP + PAS_chr4_0021_M8 → Phosphate + H+ + GDP + PAS_chr4_0021_M8_COP_coated in the endoplasmic reticulum. PAS_chr4_0021_M8_COPII_TransM_ERGL1B_sec_Sec12p_Sar1p_Sec23p_Sec24p_Bet1p_Bos1p_complex Pre budding complex forming for soluble proteins, no gene assigned.
- H2O + GTP + PAS_chr4_0021_M8 → Phosphate + H+ + GDP + PAS_chr4_0021_M8_COP_coated in the endoplasmic reticulum. PAS_chr4_0021_M8_COPII_TransM_ERGL1B_sec_Sec12p_Sar1p_Shl23p_Lst1p_Bet1p_Bos1p_complex Pre budding complex forming for soluble proteins, no gene assigned.
- 14 ATP + 14 H2O + PAS_chr4_0021_M9 → 14 ADP + 14 Phosphate + 14 H+ + PAS_chr4_0021_M9_misf in the endoplasmic reticulum. PAS chr4 0021 M9 ERAD misfold sec Kar2p complex, no gene assigned.
- PAS_chr4_0021_M9_misf → PAS_chr4_0021_M9_misf_G1 in the endoplasmic reticulum. PAS chr4 0021 M9 ERAD2B, no gene assigned.
- H2O + PAS_chr4_0021_M9_misf_G1 → D-Mannose + PAS_chr4_0021_M9_misf_G2 in the endoplasmic reticulum. PAS_chr4_0021_M9_ER demanosylation_s_ERAD3A_sec_Mns1p_complex, no gene assigned.
- H2O + PAS_chr4_0021_M9_misf_G2 → D-Mannose + PAS_chr4_0021_M9_misf_G3 in the endoplasmic reticulum. PAS_chr4_0021_M9_ERNG_FL_NG_Htm1p_Pdi1P complex ER demanosylation, no gene assigned.
- PAS_chr4_0021_M9_misf_G3 → PAS_chr4_0021_M9_misf_G4 in the endoplasmic reticulum. PAS chr4 0021 M9 GPImisfoldII, no gene assigned.
- PAS_chr4_0021_M9_misf_G4 → PAS_chr4_0021_M9_misf_G5 in the endoplasmic reticulum. PAS_chr4_0021_M9_Survaliancecplx formation of misfoled protein_Yos9p_Hrd3p_Hrd1p_Usa1p_Der1p, no gene assigned.
- PAS_chr4_0021_M9_misf → PAS_chr4_0021_M9_misf2 in the endoplasmic reticulum. PAS chr4 0021 M9 cycle accumulation, no gene assigned.
- 140 ATP + 140 H2O + PAS_chr4_0021_M9_misf2 → 140 ADP + 140 Phosphate + 140 H+ + PAS_chr4_0021_M9_misfolding_acc in the endoplasmic reticulum. PAS chr4 0021 M9 cycle accumulation sec acc kar2p complex, no gene assigned.
- PAS_chr4_0023_peptide → PAS_chr4_0023_folding in the cytoplasm. PAS_chr4_0023 folding into c, no gene assigned.
- PAS_chr4_0023_folding → PAS_chr4_0023_misfolding in the cytoplasm. PAS_chr4_0023 Misfolding, no gene assigned.
- PAS_chr4_0023_misfolding → PAS_chr4_0023_subunit in the cytoplasm. PAS_chr4_0023 Misfolding, no gene assigned.
- 386 H2O + 386 ATP + PAS_chr4_0023_subunit → 386 H+ + 386 Phosphate + 11 L-Glutamine + 22 L-Glutamate + 386 ADP + 3 L-Methionine + 23 L-Serine + 16 L-Alanine + 18 L-Aspartate + 18 Glycine + 16 L-Asparagine + 12 L-Arginine + 2 L-Tryptophan + 14 L-Phenylalanine + 18 L-Lysine + 10 L-Tyrosine + 15 L-Threonine + 4 L-Cysteine + 26 L-Leucine + 10 L-Histidine + 30 L-Valine + 9 L-Proline + 21 L-Isoleucine in the cytoplasm. r_PAS_chr4_0023_subunit_degradation, no gene assigned.
- PAS_chr4_0043_peptide → PAS_chr4_0043_folding in the cytoplasm. PAS_chr4_0043 folding into c, no gene assigned.
- PAS_chr4_0043_folding → PAS_chr4_0043_misfolding in the cytoplasm. PAS_chr4_0043 Misfolding, no gene assigned.
- PAS_chr4_0043_misfolding → PAS_chr4_0043_subunit in the cytoplasm. PAS_chr4_0043 Misfolding, no gene assigned.
- 651 H2O + 651 ATP + PAS_chr4_0043_subunit → 651 H+ + 651 Phosphate + 11 L-Glutamine + 33 L-Glutamate + 651 ADP + 7 L-Methionine + 20 L-Serine + 48 L-Alanine + 25 L-Aspartate + 48 Glycine + 33 L-Asparagine + 16 L-Arginine + 6 L-Tryptophan + 21 L-Phenylalanine + 33 L-Lysine + 16 L-Tyrosine + 31 L-Threonine + 4 L-Cysteine + 39 L-Leucine + 8 L-Histidine + 40 L-Valine + 23 L-Proline + 40 L-Isoleucine in the cytoplasm. r_PAS_chr4_0043_subunit_degradation, no gene assigned.
- PAS_chr4_0050_peptide → PAS_chr4_0050_folding in the cytoplasm. PAS_chr4_0050 folding into c, no gene assigned.
- PAS_chr4_0050_folding → PAS_chr4_0050_misfolding in the cytoplasm. PAS_chr4_0050 Misfolding, no gene assigned.
- PAS_chr4_0050_misfolding → PAS_chr4_0050_subunit in the cytoplasm. PAS_chr4_0050 Misfolding, no gene assigned.
- 366 H2O + 366 ATP + PAS_chr4_0050_subunit → 366 H+ + 366 Phosphate + 14 L-Glutamine + 25 L-Glutamate + 366 ADP + 5 L-Methionine + 17 L-Serine + 23 L-Alanine + 18 L-Aspartate + 8 Glycine + 15 L-Asparagine + 16 L-Arginine + 2 L-Tryptophan + 12 L-Phenylalanine + 20 L-Lysine + 12 L-Tyrosine + 12 L-Threonine + 2 L-Cysteine + 26 L-Leucine + 3 L-Histidine + 19 L-Valine + 16 L-Proline + 18 L-Isoleucine in the cytoplasm. r_PAS_chr4_0050_subunit_degradation, no gene assigned.
- PAS_chr4_0052_peptide → PAS_chr4_0052_translocate_1 in the cytoplasm. PAS_chr4_0052_Post_translation_PSTA_sec_RAC_complex, no gene assigned.
- H2O + ATP + PAS_chr4_0052_translocate_1 → H+ + Phosphate + ADP + PAS_chr4_0052_translocate_2 in the cytoplasm. PAS_chr4_0052_Post_translation_PSTA_sec_Ssa1_Ydj1_Snl1_complex, no gene assigned.
- PAS_chr4_0052_translocate_2 → PAS_chr4_0052_translocate_3 in the cytoplasm. PAS_chr4_0052_Post_translation_PSTA_sec_SEC61SEC63C_complex, no gene assigned.
- 3 (Glc)3(GlcNAc)2(Man)9(PP-Dol)1 + PAS_chr4_0052 → 3 Dolichyl phosphate + PAS_chr4_0052_G3M9 in the endoplasmic reticulum. PAS_chr4_0052_ERNG_NG_OSTC_complex ER N-glycosylation, no gene assigned.
- 3 H2O + PAS_chr4_0052_G3M9 → 3 D-Glucose + PAS_chr4_0052_G2M9 in the endoplasmic reticulum. PAS_chr4_0052_ERNG_FLI_NG_Cwh41p_complex ER Glycan trimming I, no gene assigned.
- 3 H2O + PAS_chr4_0052_G2M9 → 3 D-Glucose + PAS_chr4_0052_G1M9 in the endoplasmic reticulum. PAS_chr4_0052_ERNG_FLII_NG_Rot2p_complex ER Glycan trimming II, no gene assigned.
- 3 H2O + PAS_chr4_0052_G1M9 → 3 D-Glucose + PAS_chr4_0052_M9 in the endoplasmic reticulum. PAS_chr4_0052_ERNG_FLIII_NG_Rot2p_complex ER Glycan trimming III, no gene assigned.
- 3 H2O + PAS_chr4_0052_M9 → 3 D-Mannose + PAS_chr4_0052_M8 in the endoplasmic reticulum. PAS_chr4_0052_ERNG_FLIV_NG_Mns1p_complex ER demanosylation I, no gene assigned.
- H2O + GTP + PAS_chr4_0052_M8 → Phosphate + H+ + GDP + PAS_chr4_0052_M8_COP_coated in the endoplasmic reticulum. PAS_chr4_0052_M8_COPII_TransM_ERGL1B_sec_Sec12p_Sar1p_Sec23p_Sec24p_Bet1p_Bos1p_complex Pre budding complex forming for soluble proteins, no gene assigned.
- H2O + GTP + PAS_chr4_0052_M8 → Phosphate + H+ + GDP + PAS_chr4_0052_M8_COP_coated in the endoplasmic reticulum. PAS_chr4_0052_M8_COPII_TransM_ERGL1B_sec_Sec12p_Sar1p_Shl23p_Lst1p_Bet1p_Bos1p_complex Pre budding complex forming for soluble proteins, no gene assigned.
- 11 ATP + 11 H2O + PAS_chr4_0052_M9 → 11 ADP + 11 Phosphate + 11 H+ + PAS_chr4_0052_M9_misf in the endoplasmic reticulum. PAS chr4 0052 M9 ERAD misfold sec Kar2p complex, no gene assigned.
- PAS_chr4_0052_M9_misf → PAS_chr4_0052_M9_misf_G1 in the endoplasmic reticulum. PAS chr4 0052 M9 ERAD2B, no gene assigned.
- 3 H2O + PAS_chr4_0052_M9_misf_G1 → 3 D-Mannose + PAS_chr4_0052_M9_misf_G2 in the endoplasmic reticulum. PAS_chr4_0052_M9_ER demanosylation_s_ERAD3A_sec_Mns1p_complex, no gene assigned.
- 3 H2O + PAS_chr4_0052_M9_misf_G2 → 3 D-Mannose + PAS_chr4_0052_M9_misf_G3 in the endoplasmic reticulum. PAS_chr4_0052_M9_ERNG_FL_NG_Htm1p_Pdi1P complex ER demanosylation, no gene assigned.
- PAS_chr4_0052_M9_misf_G3 → PAS_chr4_0052_M9_misf_G4 in the endoplasmic reticulum. PAS chr4 0052 M9 GPImisfoldII, no gene assigned.
- PAS_chr4_0052_M9_misf_G4 → PAS_chr4_0052_M9_misf_G5 in the endoplasmic reticulum. PAS chr4 0052 M9 sec Ubc6p Ubc7p Hrd1p Hrd3p Der1p complex, no gene assigned.
- PAS_chr4_0052_M9_misf_G4 → PAS_chr4_0052_M9_misf_G5 in the endoplasmic reticulum. PAS chr4 0052 M9 ERADM2 sec Ubc6p Ubc7p Doa10p complex, no gene assigned.
- PAS_chr4_0052_M9_misf → PAS_chr4_0052_M9_misf2 in the endoplasmic reticulum. PAS chr4 0052 M9 cycle accumulation, no gene assigned.
- 110 ATP + 110 H2O + PAS_chr4_0052_M9_misf2 → 110 ADP + 110 Phosphate + 110 H+ + PAS_chr4_0052_M9_misfolding_acc in the endoplasmic reticulum. PAS chr4 0052 M9 cycle accumulation sec acc kar2p complex, no gene assigned.
- PAS_chr4_0055_peptide → PAS_chr4_0055_translocate_1 in the cytoplasm. PAS_chr4_0055_Post_translation_PSTA_sec_RAC_complex, no gene assigned.
- H2O + ATP + PAS_chr4_0055_translocate_1 → H+ + Phosphate + ADP + PAS_chr4_0055_translocate_2 in the cytoplasm. PAS_chr4_0055_Post_translation_PSTA_sec_Ssa1_Ydj1_Snl1_complex, no gene assigned.
- PAS_chr4_0055_translocate_2 → PAS_chr4_0055_translocate_3 in the cytoplasm. PAS_chr4_0055_Post_translation_PSTA_sec_SEC61SEC63C_complex, no gene assigned.
- PAS_chr4_0060_peptide → PAS_chr4_0060_folding in the cytoplasm. PAS_chr4_0060 folding into c, no gene assigned.
- PAS_chr4_0060_folding → PAS_chr4_0060_misfolding in the cytoplasm. PAS_chr4_0060 Misfolding, no gene assigned.
- PAS_chr4_0060_misfolding → PAS_chr4_0060_subunit in the cytoplasm. PAS_chr4_0060 Misfolding, no gene assigned.
- 202 H2O + 202 ATP + PAS_chr4_0060_subunit → 202 H+ + 202 Phosphate + 6 L-Glutamine + 13 L-Glutamate + 202 ADP + 7 L-Methionine + 4 L-Serine + 5 L-Alanine + 7 L-Aspartate + 14 Glycine + 9 L-Asparagine + 6 L-Arginine + L-Tryptophan + 6 L-Phenylalanine + 13 L-Lysine + 6 L-Tyrosine + 6 L-Threonine + 3 L-Cysteine + 12 L-Leucine + 4 L-Histidine + 12 L-Valine + 7 L-Proline + 16 L-Isoleucine in the cytoplasm. r_PAS_chr4_0060_subunit_degradation, no gene assigned.
- PAS_chr4_0063_peptide → PAS_chr4_0063_translocate_1 in the cytoplasm. PAS_chr4_0063_Post_translation_PSTA_sec_RAC_complex, no gene assigned.
- H2O + ATP + PAS_chr4_0063_translocate_1 → H+ + Phosphate + ADP + PAS_chr4_0063_translocate_2 in the cytoplasm. PAS_chr4_0063_Post_translation_PSTA_sec_Ssa1_Ydj1_Snl1_complex, no gene assigned.
- PAS_chr4_0063_translocate_2 → PAS_chr4_0063_translocate_3 in the cytoplasm. PAS_chr4_0063_Post_translation_PSTA_sec_SEC61SEC63C_complex, no gene assigned.
- (Glc)3(GlcNAc)2(Man)9(PP-Dol)1 + PAS_chr4_0063 → Dolichyl phosphate + PAS_chr4_0063_G3M9 in the endoplasmic reticulum. PAS_chr4_0063_ERNG_NG_OSTC_complex ER N-glycosylation, no gene assigned.
- H2O + PAS_chr4_0063_G3M9 → D-Glucose + PAS_chr4_0063_G2M9 in the endoplasmic reticulum. PAS_chr4_0063_ERNG_FLI_NG_Cwh41p_complex ER Glycan trimming I, no gene assigned.
- H2O + PAS_chr4_0063_G2M9 → D-Glucose + PAS_chr4_0063_G1M9 in the endoplasmic reticulum. PAS_chr4_0063_ERNG_FLII_NG_Rot2p_complex ER Glycan trimming II, no gene assigned.
- H2O + PAS_chr4_0063_G1M9 → D-Glucose + PAS_chr4_0063_M9 in the endoplasmic reticulum. PAS_chr4_0063_ERNG_FLIII_NG_Rot2p_complex ER Glycan trimming III, no gene assigned.
- H2O + PAS_chr4_0063_M9 → D-Mannose + PAS_chr4_0063_M8 in the endoplasmic reticulum. PAS_chr4_0063_ERNG_FLIV_NG_Mns1p_complex ER demanosylation I, no gene assigned.
- H2O + GTP + PAS_chr4_0063_M8 → Phosphate + H+ + GDP + PAS_chr4_0063_M8_COP_coated in the endoplasmic reticulum. PAS_chr4_0063_M8_COPII_TransM_ERGL1B_sec_Sec12p_Sar1p_Sec23p_Sec24p_Bet1p_Bos1p_complex Pre budding complex forming for soluble proteins, no gene assigned.
- H2O + GTP + PAS_chr4_0063_M8 → Phosphate + H+ + GDP + PAS_chr4_0063_M8_COP_coated in the endoplasmic reticulum. PAS_chr4_0063_M8_COPII_TransM_ERGL1B_sec_Sec12p_Sar1p_Shl23p_Lst1p_Bet1p_Bos1p_complex Pre budding complex forming for soluble proteins, no gene assigned.
- 12 ATP + 12 H2O + PAS_chr4_0063_M9 → 12 ADP + 12 Phosphate + 12 H+ + PAS_chr4_0063_M9_misf in the endoplasmic reticulum. PAS chr4 0063 M9 ERAD misfold sec Kar2p complex, no gene assigned.
- PAS_chr4_0063_M9_misf → PAS_chr4_0063_M9_misf_G1 in the endoplasmic reticulum. PAS chr4 0063 M9 ERAD2B, no gene assigned.
- H2O + PAS_chr4_0063_M9_misf_G1 → D-Mannose + PAS_chr4_0063_M9_misf_G2 in the endoplasmic reticulum. PAS_chr4_0063_M9_ER demanosylation_s_ERAD3A_sec_Mns1p_complex, no gene assigned.
- H2O + PAS_chr4_0063_M9_misf_G2 → D-Mannose + PAS_chr4_0063_M9_misf_G3 in the endoplasmic reticulum. PAS_chr4_0063_M9_ERNG_FL_NG_Htm1p_Pdi1P complex ER demanosylation, no gene assigned.
- PAS_chr4_0063_M9_misf_G3 → PAS_chr4_0063_M9_misf_G4 in the endoplasmic reticulum. PAS chr4 0063 M9 GPImisfoldII, no gene assigned.
- PAS_chr4_0063_M9_misf_G4 → PAS_chr4_0063_M9_misf_G5 in the endoplasmic reticulum. PAS chr4 0063 M9 sec Ubc6p Ubc7p Hrd1p Hrd3p Der1p complex, no gene assigned.
- PAS_chr4_0063_M9_misf_G4 → PAS_chr4_0063_M9_misf_G5 in the endoplasmic reticulum. PAS chr4 0063 M9 ERADM2 sec Ubc6p Ubc7p Doa10p complex, no gene assigned.
- PAS_chr4_0063_M9_misf → PAS_chr4_0063_M9_misf2 in the endoplasmic reticulum. PAS chr4 0063 M9 cycle accumulation, no gene assigned.
- 120 ATP + 120 H2O + PAS_chr4_0063_M9_misf2 → 120 ADP + 120 Phosphate + 120 H+ + PAS_chr4_0063_M9_misfolding_acc in the endoplasmic reticulum. PAS chr4 0063 M9 cycle accumulation sec acc kar2p complex, no gene assigned.
- PAS_chr4_0065_peptide → PAS_chr4_0065_folding in the cytoplasm. PAS_chr4_0065 folding into c, no gene assigned.
- PAS_chr4_0065_folding → PAS_chr4_0065_misfolding in the cytoplasm. PAS_chr4_0065 Misfolding, no gene assigned.
- PAS_chr4_0065_misfolding → PAS_chr4_0065_subunit in the cytoplasm. PAS_chr4_0065 Misfolding, no gene assigned.
- 442 H2O + 442 ATP + PAS_chr4_0065_subunit → 442 H+ + 442 Phosphate + 12 L-Glutamine + 22 L-Glutamate + 442 ADP + 11 L-Methionine + 17 L-Serine + 26 L-Alanine + 20 L-Aspartate + 25 Glycine + 16 L-Asparagine + 14 L-Arginine + 3 L-Tryptophan + 14 L-Phenylalanine + 26 L-Lysine + 18 L-Tyrosine + 15 L-Threonine + 8 L-Cysteine + 32 L-Leucine + 5 L-Histidine + 19 L-Valine + 16 L-Proline + 22 L-Isoleucine in the cytoplasm. r_PAS_chr4_0065_subunit_degradation, no gene assigned.
- PAS_chr4_0081_peptide → PAS_chr4_0081_folding in the cytoplasm. PAS_chr4_0081 folding into c, no gene assigned.
- PAS_chr4_0081_folding → PAS_chr4_0081_misfolding in the cytoplasm. PAS_chr4_0081 Misfolding, no gene assigned.
- PAS_chr4_0081_misfolding → PAS_chr4_0081_subunit in the cytoplasm. PAS_chr4_0081 Misfolding, no gene assigned.
- 305 H2O + 305 ATP + PAS_chr4_0081_subunit → 305 H+ + 305 Phosphate + 7 L-Glutamine + 16 L-Glutamate + 305 ADP + 6 L-Methionine + 14 L-Serine + 12 L-Alanine + 14 L-Aspartate + 19 Glycine + 15 L-Asparagine + 4 L-Arginine + 9 L-Phenylalanine + 17 L-Lysine + 3 L-Tyrosine + 19 L-Threonine + 2 L-Cysteine + 20 L-Leucine + 5 L-Histidine + 28 L-Valine + 5 L-Proline + 21 L-Isoleucine in the cytoplasm. r_PAS_chr4_0081_subunit_degradation, no gene assigned.
- PAS_chr4_0111_peptide → PAS_chr4_0111_translocate_1 in the cytoplasm. PAS_chr4_0111_Post_translation_PSTA_sec_RAC_complex, no gene assigned.
- H2O + ATP + PAS_chr4_0111_translocate_1 → H+ + Phosphate + ADP + PAS_chr4_0111_translocate_2 in the cytoplasm. PAS_chr4_0111_Post_translation_PSTA_sec_Ssa1_Ydj1_Snl1_complex, no gene assigned.
- PAS_chr4_0111_translocate_2 → PAS_chr4_0111_translocate_3 in the cytoplasm. PAS_chr4_0111_Post_translation_PSTA_sec_SEC61SEC63C_complex, no gene assigned.
- 2 (Glc)3(GlcNAc)2(Man)9(PP-Dol)1 + PAS_chr4_0111 → 2 Dolichyl phosphate + PAS_chr4_0111_G3M9 in the endoplasmic reticulum. PAS_chr4_0111_ERNG_NG_OSTC_complex ER N-glycosylation, no gene assigned.
- 2 H2O + PAS_chr4_0111_G3M9 → 2 D-Glucose + PAS_chr4_0111_G2M9 in the endoplasmic reticulum. PAS_chr4_0111_ERNG_FLI_NG_Cwh41p_complex ER Glycan trimming I, no gene assigned.
- 2 H2O + PAS_chr4_0111_G2M9 → 2 D-Glucose + PAS_chr4_0111_G1M9 in the endoplasmic reticulum. PAS_chr4_0111_ERNG_FLII_NG_Rot2p_complex ER Glycan trimming II, no gene assigned.
- 2 H2O + PAS_chr4_0111_G1M9 → 2 D-Glucose + PAS_chr4_0111_M9 in the endoplasmic reticulum. PAS_chr4_0111_ERNG_FLIII_NG_Rot2p_complex ER Glycan trimming III, no gene assigned.
- 2 H2O + PAS_chr4_0111_M9 → 2 D-Mannose + PAS_chr4_0111_M8 in the endoplasmic reticulum. PAS_chr4_0111_ERNG_FLIV_NG_Mns1p_complex ER demanosylation I, no gene assigned.
- H2O + GTP + PAS_chr4_0111_M8 → Phosphate + H+ + GDP + PAS_chr4_0111_M8_COP_coated in the endoplasmic reticulum. PAS_chr4_0111_M8_COPII_TransM_ERGL1B_sec_Sec12p_Sar1p_Sec23p_Sec24p_Bet1p_Bos1p_complex Pre budding complex forming for soluble proteins, no gene assigned.
- H2O + GTP + PAS_chr4_0111_M8 → Phosphate + H+ + GDP + PAS_chr4_0111_M8_COP_coated in the endoplasmic reticulum. PAS_chr4_0111_M8_COPII_TransM_ERGL1B_sec_Sec12p_Sar1p_Shl23p_Lst1p_Bet1p_Bos1p_complex Pre budding complex forming for soluble proteins, no gene assigned.
- 14 ATP + 14 H2O + PAS_chr4_0111_M9 → 14 ADP + 14 Phosphate + 14 H+ + PAS_chr4_0111_M9_misf in the endoplasmic reticulum. PAS chr4 0111 M9 ERAD misfold sec Kar2p complex, no gene assigned.
- PAS_chr4_0111_M9_misf → PAS_chr4_0111_M9_misf_G1 in the endoplasmic reticulum. PAS chr4 0111 M9 ERAD2B, no gene assigned.
- 2 H2O + PAS_chr4_0111_M9_misf_G1 → 2 D-Mannose + PAS_chr4_0111_M9_misf_G2 in the endoplasmic reticulum. PAS_chr4_0111_M9_ER demanosylation_s_ERAD3A_sec_Mns1p_complex, no gene assigned.
- 2 H2O + PAS_chr4_0111_M9_misf_G2 → 2 D-Mannose + PAS_chr4_0111_M9_misf_G3 in the endoplasmic reticulum. PAS_chr4_0111_M9_ERNG_FL_NG_Htm1p_Pdi1P complex ER demanosylation, no gene assigned.
- PAS_chr4_0111_M9_misf_G3 → PAS_chr4_0111_M9_misf_G4 in the endoplasmic reticulum. PAS chr4 0111 M9 GPImisfoldII, no gene assigned.
- PAS_chr4_0111_M9_misf_G4 → PAS_chr4_0111_M9_misf_G5 in the endoplasmic reticulum. PAS chr4 0111 M9 sec Ubc6p Ubc7p Hrd1p Hrd3p Der1p complex, no gene assigned.
- PAS_chr4_0111_M9_misf_G4 → PAS_chr4_0111_M9_misf_G5 in the endoplasmic reticulum. PAS chr4 0111 M9 ERADM2 sec Ubc6p Ubc7p Doa10p complex, no gene assigned.
- PAS_chr4_0111_M9_misf → PAS_chr4_0111_M9_misf2 in the endoplasmic reticulum. PAS chr4 0111 M9 cycle accumulation, no gene assigned.
- 140 ATP + 140 H2O + PAS_chr4_0111_M9_misf2 → 140 ADP + 140 Phosphate + 140 H+ + PAS_chr4_0111_M9_misfolding_acc in the endoplasmic reticulum. PAS chr4 0111 M9 cycle accumulation sec acc kar2p complex, no gene assigned.
- PAS_chr4_0112_peptide → PAS_chr4_0112_folding in the cytoplasm. PAS_chr4_0112 folding into c, no gene assigned.
- PAS_chr4_0112_folding → PAS_chr4_0112_misfolding in the cytoplasm. PAS_chr4_0112 Misfolding, no gene assigned.
- PAS_chr4_0112_misfolding → PAS_chr4_0112_subunit in the cytoplasm. PAS_chr4_0112 Misfolding, no gene assigned.
- 483 H2O + 483 ATP + PAS_chr4_0112_subunit → 483 H+ + 483 Phosphate + 13 L-Glutamine + 23 L-Glutamate + 483 ADP + 13 L-Methionine + 30 L-Serine + 28 L-Alanine + 23 L-Aspartate + 23 Glycine + 19 L-Asparagine + 19 L-Arginine + 2 L-Tryptophan + 15 L-Phenylalanine + 21 L-Lysine + 10 L-Tyrosine + 21 L-Threonine + 7 L-Cysteine + 32 L-Leucine + 13 L-Histidine + 26 L-Valine + 16 L-Proline + 19 L-Isoleucine in the cytoplasm. r_PAS_chr4_0112_subunit_degradation, no gene assigned.
- PAS_chr4_0137_peptide → PAS_chr4_0137_folding in the cytoplasm. PAS_chr4_0137 folding into c, no gene assigned.
- PAS_chr4_0137_folding → PAS_chr4_0137_misfolding in the cytoplasm. PAS_chr4_0137 Misfolding, no gene assigned.
- PAS_chr4_0137_misfolding → PAS_chr4_0137_subunit in the cytoplasm. PAS_chr4_0137 Misfolding, no gene assigned.
- 955 H2O + 955 ATP + PAS_chr4_0137_subunit → 955 H+ + 955 Phosphate + 21 L-Glutamine + 51 L-Glutamate + 955 ADP + 9 L-Methionine + 56 L-Serine + 39 L-Alanine + 53 L-Aspartate + 31 Glycine + 38 L-Asparagine + 23 L-Arginine + 7 L-Tryptophan + 33 L-Phenylalanine + 56 L-Lysine + 35 L-Tyrosine + 39 L-Threonine + 7 L-Cysteine + 81 L-Leucine + 21 L-Histidine + 55 L-Valine + 36 L-Proline + 45 L-Isoleucine in the cytoplasm. r_PAS_chr4_0137_subunit_degradation, no gene assigned.
- PAS_chr4_0147_peptide → PAS_chr4_0147_folding in the cytoplasm. PAS_chr4_0147 folding into c, no gene assigned.
- PAS_chr4_0147_folding → PAS_chr4_0147_misfolding in the cytoplasm. PAS_chr4_0147 Misfolding, no gene assigned.
- PAS_chr4_0147_misfolding → PAS_chr4_0147_subunit in the cytoplasm. PAS_chr4_0147 Misfolding, no gene assigned.
- 600 H2O + 600 ATP + PAS_chr4_0147_subunit → 600 H+ + 600 Phosphate + 19 L-Glutamine + 24 L-Glutamate + 600 ADP + 6 L-Methionine + 38 L-Serine + 28 L-Alanine + 31 L-Aspartate + 29 Glycine + 20 L-Asparagine + 17 L-Arginine + 5 L-Tryptophan + 28 L-Phenylalanine + 30 L-Lysine + 18 L-Tyrosine + 25 L-Threonine + 5 L-Cysteine + 42 L-Leucine + 8 L-Histidine + 29 L-Valine + 28 L-Proline + 33 L-Isoleucine in the cytoplasm. r_PAS_chr4_0147_subunit_degradation, no gene assigned.
- PAS_chr4_0149_peptide → PAS_chr4_0149_translocate_1 in the cytoplasm. PAS_chr4_0149 signal peptide recognition, no gene assigned.
- PAS_chr4_0149_translocate_1 → PAS_chr4_0149_translocate_2 in the cytoplasm. PAS_chr4_0149 signal peptide recognition, no gene assigned.
- 2 H2O + 2 GTP + PAS_chr4_0149_translocate_2 → H+ + 2 Phosphate + 2 GDP + PAS_chr4_0149_translocate_3 in the cytoplasm. Biding of PAS_chr4_0149-SRPC-SRC to the translocator SEC61C SRCPC and SRC dissociation, no gene assigned.
- 2 H2O + 2 GTP + PAS_chr4_0149_translocate_2 → H+ + 2 Phosphate + 2 GDP + PAS_chr4_0149_translocate_3 in the cytoplasm. Biding of PAS_chr4_0149-SRPC-SRC to the translocator SEC61C alternative SRCPC and SRC dissociation, no gene assigned.
- 2 (Glc)3(GlcNAc)2(Man)9(PP-Dol)1 + PAS_chr4_0149 → 2 Dolichyl phosphate + PAS_chr4_0149_G3M9 in the endoplasmic reticulum. PAS_chr4_0149_ERNG_NG_OSTC_complex ER N-glycosylation, no gene assigned.
- 2 H2O + PAS_chr4_0149_G3M9 → 2 D-Glucose + PAS_chr4_0149_G2M9 in the endoplasmic reticulum. PAS_chr4_0149_ERNG_FLI_NG_Cwh41p_complex ER Glycan trimming I, no gene assigned.
- 2 H2O + PAS_chr4_0149_G2M9 → 2 D-Glucose + PAS_chr4_0149_G1M9 in the endoplasmic reticulum. PAS_chr4_0149_ERNG_FLII_NG_Rot2p_complex ER Glycan trimming II, no gene assigned.
- 2 H2O + PAS_chr4_0149_G1M9 → 2 D-Glucose + PAS_chr4_0149_M9 in the endoplasmic reticulum. PAS_chr4_0149_ERNG_FLIII_NG_Rot2p_complex ER Glycan trimming III, no gene assigned.
- 2 H2O + PAS_chr4_0149_M9 → 2 D-Mannose + PAS_chr4_0149_M8 in the endoplasmic reticulum. PAS_chr4_0149_ERNG_FLIV_NG_Mns1p_complex ER demanosylation I, no gene assigned.
- H2O + GTP + PAS_chr4_0149_M8 → Phosphate + H+ + GDP + PAS_chr4_0149_M8_COP_coated in the endoplasmic reticulum. PAS_chr4_0149_M8_COPII_TransM_ERGL1B_sec_Sec12p_Sar1p_Sec23p_Sec24p_Bet1p_Bos1p_complex Pre budding complex forming for soluble proteins, no gene assigned.
- H2O + GTP + PAS_chr4_0149_M8 → Phosphate + H+ + GDP + PAS_chr4_0149_M8_COP_coated in the endoplasmic reticulum. PAS_chr4_0149_M8_COPII_TransM_ERGL1B_sec_Sec12p_Sar1p_Shl23p_Lst1p_Bet1p_Bos1p_complex Pre budding complex forming for soluble proteins, no gene assigned.
- 7 ATP + 7 H2O + PAS_chr4_0149_M9 → 7 ADP + 7 Phosphate + 7 H+ + PAS_chr4_0149_M9_misf in the endoplasmic reticulum. PAS chr4 0149 M9 ERAD misfold sec Kar2p complex, no gene assigned.
- PAS_chr4_0149_M9_misf → PAS_chr4_0149_M9_misf_G1 in the endoplasmic reticulum. PAS chr4 0149 M9 ERAD2B, no gene assigned.
- 2 H2O + PAS_chr4_0149_M9_misf_G1 → 2 D-Mannose + PAS_chr4_0149_M9_misf_G2 in the endoplasmic reticulum. PAS_chr4_0149_M9_ER demanosylation_s_ERAD3A_sec_Mns1p_complex, no gene assigned.
- 2 H2O + PAS_chr4_0149_M9_misf_G2 → 2 D-Mannose + PAS_chr4_0149_M9_misf_G3 in the endoplasmic reticulum. PAS_chr4_0149_M9_ERNG_FL_NG_Htm1p_Pdi1P complex ER demanosylation, no gene assigned.
- PAS_chr4_0149_M9_misf_G3 → PAS_chr4_0149_M9_misf_G4 in the endoplasmic reticulum. PAS chr4 0149 M9 GPImisfoldII, no gene assigned.
- PAS_chr4_0149_M9_misf_G4 → PAS_chr4_0149_M9_misf_G5 in the endoplasmic reticulum. PAS chr4 0149 M9 sec Ubc6p Ubc7p Hrd1p Hrd3p Der1p complex, no gene assigned.
- PAS_chr4_0149_M9_misf_G4 → PAS_chr4_0149_M9_misf_G5 in the endoplasmic reticulum. PAS chr4 0149 M9 ERADM2 sec Ubc6p Ubc7p Doa10p complex, no gene assigned.
- PAS_chr4_0149_M9_misf → PAS_chr4_0149_M9_misf2 in the endoplasmic reticulum. PAS chr4 0149 M9 cycle accumulation, no gene assigned.
- 70 ATP + 70 H2O + PAS_chr4_0149_M9_misf2 → 70 ADP + 70 Phosphate + 70 H+ + PAS_chr4_0149_M9_misfolding_acc in the endoplasmic reticulum. PAS chr4 0149 M9 cycle accumulation sec acc kar2p complex, no gene assigned.
- PAS_chr4_0150_peptide → PAS_chr4_0150_folding in the cytoplasm. PAS_chr4_0150 folding into c, no gene assigned.
- PAS_chr4_0150_folding → PAS_chr4_0150_misfolding in the cytoplasm. PAS_chr4_0150 Misfolding, no gene assigned.
- PAS_chr4_0150_misfolding → PAS_chr4_0150_subunit in the cytoplasm. PAS_chr4_0150 Misfolding, no gene assigned.
- 674 H2O + 674 ATP + PAS_chr4_0150_subunit → 674 H+ + 674 Phosphate + 12 L-Glutamine + 34 L-Glutamate + 674 ADP + 12 L-Methionine + 40 L-Serine + 41 L-Alanine + 31 L-Aspartate + 29 Glycine + 20 L-Asparagine + 22 L-Arginine + 3 L-Tryptophan + 14 L-Phenylalanine + 35 L-Lysine + 14 L-Tyrosine + 37 L-Threonine + 6 L-Cysteine + 44 L-Leucine + 14 L-Histidine + 48 L-Valine + 19 L-Proline + 45 L-Isoleucine in the cytoplasm. r_PAS_chr4_0150_subunit_degradation, no gene assigned.
- PAS_chr4_0153_peptide → PAS_chr4_0153_translocate_1 in the cytoplasm. PAS_chr4_0153 signal peptide recognition, no gene assigned.